Model Exported from COBRA Toolbox (emilpaulitz/PCM): genome-scale metabolic model of an organism or community that the file does not name
File Taz-0.xml in the GitHub repository emilpaulitz/PCM.

The model has 1411 reactions, 965 metabolites and 983 genes. Metabolites by compartment: chloroplast 650, cytosol 105, chloroplastMembrane 101, plastoglobuli 96, outerChloroplastEnvelopeMembrane 12, thylakoidLumen 1.

Subsystems (reactions, genes):
- Reactions with no subsystem: 238, 407
- SLIME pseudo reaction: 210, 0
- lipid remodeling, cold stress: 152, 2
- transport: 113, 9
- export: 80, 0
- fatty acid synthesis: 42, 23
- import: 38, 0
- Carotenoid metabolism: 37, 12
- 2-Oxocarboxylic acid metabolism: 36, 42
- porphyrin and chlorophyll metabolism: 29, 28
- galactolipid synthesis, prokaryotic pathway: 28, 4
- exchange: 26, 0
- Starch and sucrose metabolism: 24, 35
- Cysteine and methionine metabolism: 24, 26
- Glycine, serine and threonine metabolism: 22, 31
- Arginine and proline metabolism: 21, 28
- Aminoacyl-tRNA biosynthesis: 21, 15
- Alanine, aspartate and glutamate metabolism: 20, 38
- Ubiquinone and other terpenoid-quinone biosynthesis: 18, 14
- Phenylalanine, tyrosine and tryptophan biosynthesis: 16, 20
- Thiamine metabolism: 16, 9
- pseudo reaction: 15, 1
- Selenocompound metabolism: 15, 11
- Glycolysis / Gluconeogenesis: 13, 32
- Riboflavin metabolism: 12, 5
- Nicotinate and nicotinamide metabolism: 12, 43
- Phylloquinone biosynthesis: 11, 4
- galactolipid synthesis, eukaryotic pathway: 10, 3
- Vitamin B6 metabolism: 9, 3
- Glyoxylate and dicarboxylate metabolism: 8, 10
- Water-water cycle: 8, 61
- photorespiration: 8, 12
- Lysine biosynthesis: 8, 8
- Pentose phosphate pathway: 8, 6
- Oxidative phosphate pentose cycle: 8, 10
- MetaCyc:vitamin E biosynthesis (tocopherols): 8, 5
- Strigol biosynthesis: 8, 4
- Lightreactions: 7, 107
- Galactose metabolism: 7, 7
- IMP synthesis: 7, 7
- MetaCyc:serotonin and melatonin biosynthesis II: 7, 2
- THF biosynthesis: 6, 6
- cytokinin biosynthesis: 6, 1
- MetaCyc:vitamin E biosynthesis (tocotrienols): 6, 4
- MetaCyc:L-valine biosynthesis: 5, 4
- MetaCyc:urea cycle: 5, 6
- diacylglycerol synthesis, chloroplast: 5, 2
- glycerolipid metabolism: 5, 8
- Plastoquinone biosynthesis: 5, 10
- Porphyrin metabolism: 5, 10
- chlorophyll degradation: 5, 3
- glycerophospholipid metabolism: 4, 5
- MetaCyc:NAD(P)/NADPH interconversion: 4, 9
- phosphatidylglycerol synthesis, chloroplast: 4, 6
- sulfolipid synthesis, prokaryotic pathway: 3, 4
- Redox cofactors: 3, 2
- MetaCyc:phytyl diphosphate biosynthesis: 3, 10
- 5'-Deoxyadenosine salvage: 3, 1
- pyruvate decarboxylation: 2, 5
- lysophosphatidic acid synthesis, chloroplast: 2, 1
- phosphatidic acid synthesis, chloroplast: 2, 1
- sulfolipid synthesis, eukaryotic pathway: 2, 3
- Salicylic acid biosynthesis: 2, 2
- MetaCyc:trehalose biosynthesis I: 2, 14
- Ascorbate and aldarate metabolism: 2, 1
- THF recycling: 1, 0
- PRPP synthesis: 1, 4
- CDP-diacylglycerol synthesis, chloroplast: 1, 2
- phosphatidylglycerophosphate synthesis, chloroplast: 1, 1
- lipid remodeling, heat shock stress: 1, 0
- MetaCyc:acetyl-CoA biosynthesis from citrate: 1, 0
- MetaCyc:NADH repair (eukaryotes): 1, 1
- MetaCyc:NADPH repair (eukaryotes): 1, 1
- MetaCyc:urea degradation II: 1, 1

Biomass reaction BiomassRxn (biomass): 5 H2O, water + 10 Adenosine 5-triphosphate + Nicotinamide adenine dinucleotide + 6 Nicotinamide adenine dinucleotide phosphate - reduced + 2.5 O2, oxygen + Glucose + 5 H+, proton + Pigments + Proteins + Lipid + Starch, X+5 glucose units + Secondary metabolites and precursors prod. in chloroplast + Nucleotides lump metabolite => 5 Nicotinamide adenine dinucleotide phosphate + 10 Adenosine 5-diphosphate + 10 Orthophosphate

Biomass reaction PigmentPool (biomass): 0.1305 beta-Carotene + [PR010401] Chlorophyll_a + 0.3212 [PR010401] Chlorophyll_b + 0.0112 Zeaxanthin + 0.0112 Antheraxanthin + 0.1497 Lutein + 0.0596 neoxanthin + 0.0112 Violaxanthin + 0.1 epsilon-Carotene + 0.1 7,8-Dihydro-beta-carotene + 0.1 (3Z)-Phytochromobilin => Pigments